One subsystem of iCre1355_auto (pramotec/GSMN_chlamy), a genome-scale metabolic model of Chlamydomonas reinhardtii: 26 reactions and 35 genes.

- L-Alanine + 2-Oxoglutarate <=> Pyruvate + L-Glutamate in the mitochondria. alanine aminotransferase, mitochondrial, encoded by Cre10.g451950.t1.2 or Cre06.g284700.t1.2.
- 2-Oxoglutarate + L-Aspartate <=> L-Glutamate + Oxaloacetate in the mitochondria. aspartate aminotransferase, mitochondrial, encoded by Cre02.g097900.t1.2 or Cre09.g387726.t1.1 or Cre06.g257950.t1.2 or Cre02.g147302.t1.1.
- Pyruvate + Thiamine diphosphate + H+ => 2-(alpha-Hydroxyethyl)thiamine diphosphate + CO2 in the mitochondria. pyruvate dehydrogenase (lipoamide), mitochondrial irreversible (EC 1.2.4.1, 2.2.1.6, 4.1.1.1), encoded by (Cre16.g677026.t1.1 and Cre07.g337650.t1.2) or (Cre16.g677026.t1.1 and Cre03.g165700.t1.1) or (Cre01.g055453.t1.1 and Cre09.g386758.t1.1).
- 2-(alpha-Hydroxyethyl)thiamine diphosphate + Lipoamide => S-Acetyldihydrolipoamide + Thiamine diphosphate in the mitochondria. Pyruvate dehydrogenase (lipoamide), mitochondrial irreversible (EC 1.2.4.1), encoded by (Cre16.g677026.t1.1 and Cre07.g337650.t1.2) or (Cre16.g677026.t1.1 and Cre03.g165700.t1.1) or (Cre01.g055453.t1.1 and Cre09.g386758.t1.1).
- S-Acetyldihydrolipoamide + CoA <=> Acetyl-CoA + Dihydrolipoamide in the mitochondria. pyruvate dehydrogenase (dihydrolipoamide acetyltransferase) (EC 2.3.1.12, 2.3.1.168), encoded by Cre06.g252550.t1.1 or Cre09.g386735.t1.1.
- ATP + L-Alanine + tRNA(Ala) => AMP + Diphosphate + L-Alanyl-tRNA(Ala) + H+ in the mitochondria. alanine---tRNA ligase, encoded by Cre02.g143200.t1.1 or (Cre08.g368900.t1.2 or Cre08.g368900.t2.1).
- ATP + L-Asparagine + tRNA(Asn) => AMP + Diphosphate + L-Asparaginyl-tRNA(Asn) + H+ in the mitochondria. asparagine---tRNA ligase, encoded by Cre03.g193800.t1.1.
- L-Aspartate + H2O + O2 => Oxaloacetate + Ammonium + Hydrogen peroxide in the mitochondria. L-aspartate oxidase, mitochondria (EC 1.4.3.16, 1.4.3.2), encoded by Cre12.g528450.t1.2.
- tRNA(Asp) + L-Aspartate + ATP => L-Aspartyl-tRNA(Asp) + Diphosphate + AMP in the mitochondria. aspartate---tRNA ligase, encoded by Cre09.g390986.t1.1 or Cre06.g279150.t1.2.
- 2-Oxoglutarate + L-Aspartate <=> L-Glutamate + Oxaloacetate in the chloroplast. aspartate aminotransferase, chloroplast (EC 2.6.1.1), encoded by Cre02.g097900.t1.2 or Cre09.g387726.t1.1 or Cre02.g147302.t1.1.
- L-Alanine + Glyoxylate => Pyruvate + Glycine in the mitochondria. alanine---glyoxylate aminotransferase, encoded by Cre03.g182800.t1.1 or Cre16.g650650.t1.1 or Cre06.g294650.t1.2.
- L-Alanine + Glyoxylate => Pyruvate + Glycine in the glyoxysome. alanine---glyoxylate aminotransferase, glyoxysome, encoded by Cre03.g182800.t1.1 or Cre16.g650650.t1.1 or Cre06.g294650.t1.2.
- L-Asparagine + H2O + H+ => L-Aspartate + Ammonium in the glyoxysome. asparaginase (EC 3.5.1.1, 3.5.1.38, 3.5.5.4), encoded by Cre13.g576150.t1.1 or (Cre08.g385400.t1.2 or Cre08.g385400.t2.1).
- ATP + Bicarbonate + Pyruvate => ADP + H+ + Oxaloacetate + Phosphate in the cytosol. Pyruvate carboxylase, encoded by Cre06.g258700.t1.1.
- L-Aspartate + H2O + O2 => Oxaloacetate + Ammonium + Hydrogen peroxide in the cytosol. L-aspartate oxidase, encoded by Cre12.g528450.t1.2.
- ATP + L-Asparagine + tRNA(Asn) => AMP + Diphosphate + L-Asparaginyl-tRNA(Asn) + H+ in the cytosol. asparagine---tRNA ligase, encoded by Cre03.g193800.t1.1.
- L-Asparaginyl-tRNA(Asn) + H2O => L-Asparagine + tRNA(Asn) in the cytosol. Asparagine-tRNA aminoacylhydrolase, encoded by Cre17.g747297.t1.1 or Cre02.g076600.t1.2.
- ATP + L-Aspartate + tRNA(Asp) => AMP + Diphosphate + L-Aspartyl-tRNA(Asp) + H+ in the cytosol. aspartate---tRNA ligase, encoded by Cre06.g279150.t1.2.
- L-Aspartyl-tRNA(Asp) + H2O => L-Aspartate + tRNA(Asp) in the cytosol. Aspartate-tRNA aminoacylhydrolase, encoded by Cre17.g747297.t1.1 or Cre02.g076600.t1.2.
- ATP + L-Aspartate + L-Glutamine + H2O => AMP + Diphosphate + L-Asparagine + L-Glutamate + H+ in the cytosol. asparagine synthase (glutamine-hydrolysing), encoded by Cre01.g004300.t1.2 or Cre07.g321050.t1.1.
- ATP + L-Alanine + tRNA(Ala) => AMP + Diphosphate + L-Alanyl-tRNA(Ala) + H+ in the cytosol. alanine---tRNA ligase (EC 6.1.1.7), encoded by Cre02.g143200.t1.1.
- L-Alanyl-tRNA(Ala) + H2O => L-Alanine + tRNA(Ala) in the cytosol. Alanine-tRNA aminoacylhydrolase, encoded by Cre17.g747297.t1.1 or Cre02.g076600.t1.2.
- S-Acetyldihydrolipoamide + CoA <=> Acetyl-CoA + Dihydrolipoamide in the chloroplast. pyruvate dehydrogenase (dihydrolipoamide acetyltransferase), chloroplast (EC 2.3.1.12, 2.3.1.168), encoded by Cre03.g158900.t1.2.
- Dihydrolipoamide + NAD+ <=> H+ + Lipoamide + NADH in the chloroplast. dihydrolipoamide dehydrogenase (E3), chloroplast (EC 1.8.1, 1.8.1.4), encoded by Cre01.g016500.t1.1.
- 2-(alpha-Hydroxyethyl)thiamine diphosphate + Lipoamide => S-Acetyldihydrolipoamide + Thiamine diphosphate in the chloroplast. Pyruvate dehydrogenase (lipoamide), chloroplast irreversible (EC 1.2.4.1), encoded by (Cre02.g099850.t1.1 and Cre03.g194200.t1.2) or (Cre01.g055453.t1.1 and Cre09.g386758.t1.1).
- Pyruvate + Thiamine diphosphate + H+ => 2-(alpha-Hydroxyethyl)thiamine diphosphate + CO2 in the chloroplast. pyruvate dehydrogenase (acetyl-transferring) (EC 1.2.4.1, 2.2.1.6, 4.1.1.1), encoded by (Cre02.g099850.t1.1 and Cre03.g194200.t1.2) or (Cre01.g055453.t1.1 and Cre09.g386758.t1.1).

Subsystem: Alanine and aspartate metabolism